Pathway: Metabolic pathways - Celerinatantimonas diazotrophica (part 3 of 7)
KEGG pathway cdiz01100
Organism: Celerinatantimonas diazotrophica (Prokaryotes > Bacteria > other Gammaproteobacteria > Celerinatantimonas)
The steps and any description are KEGG's general ones. This genome's genes are matched to them by orthology.

Glucuronate degradation, glucuronate => pyruvate + glyceraldehyde-3P (module M00061, complete in this genome):
3) D-Mannonate <=> 2-Dehydro-3-deoxy-D-gluconate. D-Mannonate <=> 2-Dehydro-3-deoxy-D-gluconate + H2O (R05606, EC 4.2.1.8). Catalysed by mannonate dehydratase: uxuA (CEDIAZO_02872); mannonate dehydratase: CEDIAZO_00377, rspA (CEDIAZO_03000).
4) 2-Dehydro-3-deoxy-D-gluconate <=> 2-Dehydro-3-deoxy-6-phospho-D-gluconate. ATP + 2-Dehydro-3-deoxy-D-gluconate <=> ADP + 2-Dehydro-3-deoxy-6-phospho-D-gluconate (R01541, EC 2.7.1.45). Catalysed by 2-dehydro-3-deoxygluconokinase: kdgK_2 (CEDIAZO_01702).
5) 2-Dehydro-3-deoxy-6-phospho-D-gluconate <=> Pyruvate + D-Glyceraldehyde 3-phosphate. 2-Dehydro-3-deoxy-6-phospho-D-gluconate <=> D-Glyceraldehyde 3-phosphate + Pyruvate (R05605, EC 4.1.2.14). Catalysed by 2-dehydro-3-deoxyphosphogluconate aldolase / (4S)-4-hydroxy-2-oxoglutarate aldolase: eda (CEDIAZO_00502).

ADP-LDmanHep biosynthesis, sedoheptulose-7P => ADP-LDmanHep (module M00064, complete in this genome):
1) Sedoheptulose 7-phosphate <=> D-glycero-beta-D-manno-Heptose 7-phosphate (R05645, EC 5.3.1.28). Catalysed by D-sedoheptulose 7-phosphate isomerase: gmhA (CEDIAZO_02528).
2) D-glycero-beta-D-manno-Heptose 7-phosphate <=> D-glycero-beta-D-manno-Heptose 1,7-bisphosphate. ATP + D-glycero-beta-D-manno-Heptose 7-phosphate <=> ADP + D-glycero-beta-D-manno-Heptose 1,7-bisphosphate (R05646, EC 2.7.1.167). Catalysed by D-beta-D-heptose 7-phosphate kinase / D-beta-D-heptose 1-phosphate adenosyltransferase: hldE (CEDIAZO_00912).
3) D-glycero-beta-D-manno-Heptose 1,7-bisphosphate <=> D-glycero-beta-D-manno-Heptose 1-phosphate. D-glycero-beta-D-manno-Heptose 1,7-bisphosphate + H2O <=> D-glycero-beta-D-manno-Heptose 1-phosphate + Orthophosphate (R05647, EC 3.1.3.82). Catalysed by D-glycero-D-manno-heptose 1,7-bisphosphate phosphatase: gmhB (CEDIAZO_01219).
4) D-glycero-beta-D-manno-Heptose 1-phosphate <=> ADP-D-glycero-beta-D-manno-heptose. ATP + D-glycero-beta-D-manno-Heptose 1-phosphate <=> Diphosphate + ADP-D-glycero-beta-D-manno-heptose (R05644, EC 2.7.7.70). Catalysed by D-beta-D-heptose 7-phosphate kinase / D-beta-D-heptose 1-phosphate adenosyltransferase: hldE.
5) ADP-D-glycero-beta-D-manno-heptose <=> ADP-L-glycero-beta-D-manno-heptose (R05176, EC 5.1.3.20). Catalysed by ADP-L-glycero-D-manno-heptose 6-epimerase: hldD (CEDIAZO_00373).

Histidine degradation, histidine => N-formiminoglutamate => glutamate (module M00045, complete in this genome):
1) L-Histidine <=> Urocanate. L-Histidine <=> Urocanate + Ammonia (R01168, EC 4.3.1.3). Catalysed by histidine ammonia-lyase: hutH_1 (CEDIAZO_01019), hutH_2 (CEDIAZO_02546).
2) Urocanate <=> 4-Imidazolone-5-propanoate. 4-Imidazolone-5-propanoate <=> Urocanate + H2O (R02914, EC 4.2.1.49). Catalysed by urocanate hydratase: hutU (CEDIAZO_00994).
3) 4-Imidazolone-5-propanoate <=> N-Formimino-L-glutamate. 4-Imidazolone-5-propanoate + H2O <=> N-Formimino-L-glutamate (R02288, EC 3.5.2.7). Catalysed by imidazolonepropionase: hutI (CEDIAZO_00995).
4) N-Formimino-L-glutamate <=> N-Formyl-L-glutamate. N-Formimino-L-glutamate + H2O <=> N-Formyl-L-glutamate + Ammonia (R02286, EC 3.5.3.13). Catalysed by formimidoylglutamate deiminase: CEDIAZO_00993.
5) N-Formyl-L-glutamate <=> L-Glutamate. N-Formyl-L-glutamate + H2O <=> Formate + L-Glutamate (R00525, EC 3.5.1.68). Catalysed by N-formylglutamate deformylase: CEDIAZO_00996.

NAD biosynthesis, aspartate => quinolinate => NAD (module M00115, complete in this genome):
1) L-Aspartate <=> Iminoaspartate. L-Aspartate + Oxygen <=> Iminoaspartate + Hydrogen peroxide (R00481, EC 1.4.3.16). Catalysed by L-aspartate oxidase: nadB (CEDIAZO_00556).
2) Iminoaspartate <=> Quinolinate. Quinolinate + 2 H2O + Orthophosphate <=> Iminoaspartate + Glycerone phosphate (R04292, EC 2.5.1.72). Catalysed by quinolinate synthase: nadA (CEDIAZO_00554).
3) Quinolinate <=> Nicotinate D-ribonucleotide. Nicotinate D-ribonucleotide + Diphosphate + CO2 <=> Quinolinate + 5-Phospho-alpha-D-ribose 1-diphosphate (R03348, EC 2.4.2.19). Catalysed by nicotinate-nucleotide pyrophosphorylase (carboxylating): nadC (CEDIAZO_00555).
4) Nicotinate D-ribonucleotide <=> Deamino-NAD+. ATP + Nicotinate D-ribonucleotide <=> Diphosphate + Deamino-NAD+ (R03005, EC 2.7.7.18). Catalysed by nicotinate-nucleotide adenylyltransferase: nadD (CEDIAZO_02447).
5) Deamino-NAD+ <=> NAD+. ATP + Deamino-NAD+ + L-Glutamine + H2O <=> AMP + Diphosphate + NAD+ + L-Glutamate (R00257, EC 6.3.5.1). Catalysed by NAD+ synthase (glutamine-hydrolysing): nadE (CEDIAZO_01245).

Pantothenate biosynthesis, valine/L-aspartate => pantothenate (module M00119, complete in this genome):
1) L-Valine <=> 3-Methyl-2-oxobutanoic acid. Reaction R01214 (ilvE), as in step 5 of module M00019.
2) 3-Methyl-2-oxobutanoic acid <=> 2-Dehydropantoate. 5,10-Methylenetetrahydrofolate + 3-Methyl-2-oxobutanoic acid + H2O <=> Tetrahydrofolate + 2-Dehydropantoate (R01226, EC 2.1.2.11). Catalysed by 3-methyl-2-oxobutanoate hydroxymethyltransferase: panB (CEDIAZO_00800).
3) 2-Dehydropantoate <=> (R)-Pantoate. (R)-Pantoate + NADP+ <=> 2-Dehydropantoate + NADPH + H+ (R02472, EC 1.1.1.169). Catalysed by 2-dehydropantoate 2-reductase: panE_1 (CEDIAZO_02481), CEDIAZO_02816, panE_2 (CEDIAZO_03269).
4) New starting compound: L-Aspartate <=> beta-Alanine. L-Aspartate <=> beta-Alanine + CO2 (R00489, EC 4.1.1.11). Catalysed by aspartate 1-decarboxylase: panD (CEDIAZO_00798).
5) (R)-Pantoate + beta-Alanine <=> Pantothenate. ATP + (R)-Pantoate + beta-Alanine <=> AMP + Diphosphate + Pantothenate (R02473, EC 6.3.2.1). Catalysed by pantoate--beta-alanine ligase: panC (CEDIAZO_00799).

Coenzyme A biosynthesis, pantothenate => CoA (module M00120, complete in this genome):
1) Pantothenate <=> D-4'-Phosphopantothenate. ATP + Pantothenate <=> ADP + D-4'-Phosphopantothenate (R03018, EC 2.7.1.33). Catalysed by type I pantothenate kinase: coaA (CEDIAZO_03483).
2) D-4'-Phosphopantothenate <=> (R)-4'-Phosphopantothenoyl-L-cysteine. CTP + D-4'-Phosphopantothenate + L-Cysteine <=> CMP + Diphosphate + (R)-4'-Phosphopantothenoyl-L-cysteine (R04231, EC 6.3.2.5). Catalysed by phosphopantothenoylcysteine decarboxylase / phosphopantothenate---cysteine ligase: coaBC (CEDIAZO_00358).
3) (R)-4'-Phosphopantothenoyl-L-cysteine <=> Pantetheine 4'-phosphate. (R)-4'-Phosphopantothenoyl-L-cysteine <=> Pantetheine 4'-phosphate + CO2 (R03269, EC 4.1.1.36). Catalysed by phosphopantothenoylcysteine decarboxylase / phosphopantothenate---cysteine ligase: coaBC.
4) Pantetheine 4'-phosphate <=> Dephospho-CoA. ATP + Pantetheine 4'-phosphate <=> Diphosphate + Dephospho-CoA (R03035, EC 2.7.7.3). Catalysed by pantetheine-phosphate adenylyltransferase: coaD (CEDIAZO_00364).
5) Dephospho-CoA <=> CoA. ATP + Dephospho-CoA <=> ADP + CoA (R00130, EC 2.7.1.24). Catalysed by dephospho-CoA kinase: coaE (CEDIAZO_03147).

Biotin biosynthesis, pimeloyl-ACP/CoA => biotin (module M00123, complete in this genome):
1) Pimeloyl-[acyl-carrier protein] <=> 8-Amino-7-oxononanoate. Pimeloyl-[acyl-carrier protein] + L-Alanine <=> 8-Amino-7-oxononanoate + Acyl-carrier protein + CO2 (R10124, EC 2.3.1.47). Catalysed by 8-amino-7-oxononanoate synthase: bioF (CEDIAZO_03518).
2) New starting compound: Pimeloyl-CoA <=> 8-Amino-7-oxononanoate. Pimeloyl-CoA + L-Alanine <=> 8-Amino-7-oxononanoate + CoA + CO2 (R03210, EC 2.3.1.47). Catalysed by 8-amino-7-oxononanoate synthase: bioF.
3) 8-Amino-7-oxononanoate <=> 7,8-Diaminononanoate. S-Adenosyl-L-methionine + 8-Amino-7-oxononanoate <=> S-Adenosyl-4-methylthio-2-oxobutanoate + 7,8-Diaminononanoate (R03231, EC 2.6.1.62). Catalysed by adenosylmethionine---8-amino-7-oxononanoate aminotransferase: bioA (CEDIAZO_03520).
4) 7,8-Diaminononanoate <=> Dethiobiotin. ATP + 7,8-Diaminononanoate + CO2 <=> ADP + Orthophosphate + Dethiobiotin (R03182, EC 6.3.3.3). Catalysed by dethiobiotin synthetase: bioD1 (CEDIAZO_03516).
5) Dethiobiotin <=> Biotin. Dethiobiotin + Sulfur donor + 2 S-Adenosyl-L-methionine + 2 e- + 2 H+ <=> Biotin + 2 L-Methionine + 2 5'-Deoxyadenosine (R01078, EC 2.8.1.6). Catalysed by biotin synthase: bioB (CEDIAZO_03519).

Ascorbate degradation, ascorbate => D-xylulose-5P (module M00550, complete in this genome):
1) Ascorbate <=> L-Ascorbate 6-phosphate. Protein N(pi)-phospho-L-histidine + Ascorbate <=> Protein histidine + L-Ascorbate 6-phosphate (R07671, EC 2.7.1.194). Catalysed by ascorbate PTS system EIIA or EIIAB component: ulaC_1 (CEDIAZO_02391), ulaC_2 (CEDIAZO_02400), ulaC_3 (CEDIAZO_02741); ascorbate PTS system EIIB component: CEDIAZO_02395, CEDIAZO_02399, CEDIAZO_02740; ascorbate PTS system EIIC component: ulaA_1 (CEDIAZO_02394), ulaA_2 (CEDIAZO_02398).
2) L-Ascorbate 6-phosphate <=> 3-Dehydro-L-gulonate 6-phosphate. L-Ascorbate 6-phosphate + H2O <=> 3-Dehydro-L-gulonate 6-phosphate (R07677, EC 3.1.1.-). Catalysed by L-ascorbate 6-phosphate lactonase: ulaG (CEDIAZO_02738).
3) 3-Dehydro-L-gulonate 6-phosphate <=> L-Xylulose 5-phosphate. 3-Dehydro-L-gulonate 6-phosphate + H+ <=> L-Xylulose 5-phosphate + CO2 (R07125, EC 4.1.1.85). Catalysed by 3-dehydro-L-gulonate-6-phosphate decarboxylase: sgbH (CEDIAZO_02743).
4) L-Xylulose 5-phosphate <=> L-Ribulose 5-phosphate. L-Ribulose 5-phosphate <=> L-Xylulose 5-phosphate (R03244, EC 5.1.3.22). Catalysed by L-ribulose-5-phosphate 3-epimerase: ulaE (CEDIAZO_02744).
5) L-Ribulose 5-phosphate <=> D-Xylulose 5-phosphate (R05850, EC 5.1.3.4). Catalysed by L-ribulose-5-phosphate 4-epimerase: ulaF_1 (CEDIAZO_02562), ulaF_2 (CEDIAZO_02742).

Galacturonate degradation, bacteria, galacturonate => pyruvate + glyceraldehyde-3P (module M00631, complete in this genome):
1) D-Galacturonate <=> D-Tagaturonate (R01983, EC 5.3.1.12). Catalysed by glucuronate isomerase: uxaC.
2) D-Tagaturonate <=> D-Altronate. D-Altronate + NAD+ <=> D-Tagaturonate + NADH + H+ (R02555, EC 1.1.1.58). Catalysed by tagaturonate reductase: uxaB (CEDIAZO_03103).
3) D-Altronate <=> 2-Dehydro-3-deoxy-D-gluconate. D-Altronate <=> 2-Dehydro-3-deoxy-D-gluconate + H2O (R01540, EC 4.2.1.7). Catalysed by altronate hydrolase: uxaA (CEDIAZO_03102).
4) 2-Dehydro-3-deoxy-D-gluconate <=> 2-Dehydro-3-deoxy-6-phospho-D-gluconate. Reaction R01541 (kdgK_2), as in step 4 of module M00061.
5) 2-Dehydro-3-deoxy-6-phospho-D-gluconate <=> Pyruvate + D-Glyceraldehyde 3-phosphate. Reaction R05605 (eda), as in step 5 of module M00061.

Molybdenum cofactor biosynthesis, GTP => molybdenum cofactor (module M00880, complete in this genome):
1) GTP <=> (8S)-3',8-Cyclo-7,8-dihydroguanosine 5'-triphosphate. GTP + S-Adenosyl-L-methionine + Reduced acceptor <=> (8S)-3',8-Cyclo-7,8-dihydroguanosine 5'-triphosphate + 5'-Deoxyadenosine + L-Methionine + Acceptor (R09394, EC 4.1.99.22). Catalysed by GTP 3',8-cyclase: moaA (CEDIAZO_01945).
2) (8S)-3',8-Cyclo-7,8-dihydroguanosine 5'-triphosphate <=> Precursor Z. (8S)-3',8-Cyclo-7,8-dihydroguanosine 5'-triphosphate + H2O <=> Precursor Z + Diphosphate (R11372, EC 4.6.1.17). Catalysed by cyclic pyranopterin monophosphate synthase: moaC (CEDIAZO_01942).
3) Precursor Z <=> Molybdopterin. Precursor Z + 2 Thiocarboxy-[sulfur-carrier protein] <=> Molybdopterin + 2 Sulfur-carrier protein (R09395, EC 2.8.1.12). Catalysed by molybdopterin synthase catalytic subunit: moaE (CEDIAZO_01940).
4) Molybdopterin <=> Adenylated molybdopterin. ATP + Molybdopterin <=> Diphosphate + Adenylated molybdopterin (R09726, EC 2.7.7.75). Catalysed by molybdopterin adenylyltransferase: moaB (CEDIAZO_01943).
5) Adenylated molybdopterin <=> Molybdoenzyme molybdenum cofactor. Adenylated molybdopterin + Molybdate <=> Molybdoenzyme molybdenum cofactor + AMP + H2O (R09735, EC 2.10.1.1). Catalysed by molybdopterin molybdotransferase: moeA (CEDIAZO_01939).

Adenine ribonucleotide biosynthesis, IMP => ADP,ATP (module M00049, complete in this genome):
1) IMP <=> N6-(1,2-Dicarboxyethyl)-AMP. GTP + IMP + L-Aspartate <=> GDP + Orthophosphate + N6-(1,2-Dicarboxyethyl)-AMP (R01135, EC 6.3.4.4). Catalysed by adenylosuccinate synthase: purA (CEDIAZO_03169).
2) N6-(1,2-Dicarboxyethyl)-AMP <=> AMP. N6-(1,2-Dicarboxyethyl)-AMP <=> Fumarate + AMP (R01083, EC 4.3.2.2). Catalysed by adenylosuccinate lyase: purB.
3) AMP <=> ADP. ATP + AMP <=> 2 ADP (R00127, EC 2.7.4.3). Catalysed by adenylate kinase: adk (CEDIAZO_01614).
4) ADP <=> ATP. ATP + NDP <=> ADP + Nucleoside triphosphate (R00331, EC 2.7.4.6). Catalysed by nucleoside-diphosphate kinase: ndk.

Polyamine biosynthesis, arginine => agmatine => putrescine => spermidine (module M00133, complete in this genome):
1) L-Arginine <=> Agmatine. L-Arginine <=> Agmatine + CO2 (R00566, EC 4.1.1.19). Catalysed by arginine decarboxylase: speA (CEDIAZO_03628).
2) Agmatine <=> Putrescine. Agmatine + H2O <=> Putrescine + Urea (R01157, EC 3.5.3.11). Catalysed by agmatinase: speB (CEDIAZO_03630).
3) New starting compound: S-Adenosyl-L-methionine <=> S-Adenosylmethioninamine. S-Adenosyl-L-methionine + H+ <=> S-Adenosylmethioninamine + CO2 (R00178, EC 4.1.1.50). Catalysed by S-adenosylmethionine decarboxylase: CEDIAZO_03629.
4) S-Adenosylmethioninamine + Putrescine <=> Spermidine. S-Adenosylmethioninamine + Putrescine <=> 5'-Methylthioadenosine + Spermidine (R01920, EC 2.5.1.16). Catalysed by spermidine synthase: speE (CEDIAZO_03627).

CMP-KDO biosynthesis, ribulose-5P => CMP-KDO (module M00063, complete in this genome):
1) D-Ribulose 5-phosphate <=> D-Arabinose 5-phosphate. D-Arabinose 5-phosphate <=> D-Ribulose 5-phosphate (R01530, EC 5.3.1.13). Catalysed by arabinose-5-phosphate isomerase: kdsD_1 (CEDIAZO_00716).
2) D-Arabinose 5-phosphate <=> 3-Deoxy-D-manno-octulosonate 8-phosphate. 3-Deoxy-D-manno-octulosonate 8-phosphate + Orthophosphate <=> Phosphoenolpyruvate + D-Arabinose 5-phosphate + H2O (R03254, EC 2.5.1.55). Catalysed by 2-dehydro-3-deoxyphosphooctonate aldolase (KDO 8-P synthase): kdsA_2 (CEDIAZO_01445).
3) 3-Deoxy-D-manno-octulosonate 8-phosphate <=> 3-Deoxy-D-manno-octulosonate. 3-Deoxy-D-manno-octulosonate 8-phosphate + H2O <=> 3-Deoxy-D-manno-octulosonate + Orthophosphate (R03350, EC 3.1.3.45). Catalysed by 3-deoxy-D-manno-octulosonate 8-phosphate phosphatase (KDO 8-P phosphatase): kdsC (CEDIAZO_00715).
4) 3-Deoxy-D-manno-octulosonate <=> CMP-3-deoxy-D-manno-octulosonate. CTP + 3-Deoxy-D-manno-octulosonate <=> Diphosphate + CMP-3-deoxy-D-manno-octulosonate (R03351, EC 2.7.7.38). Catalysed by 3-deoxy-manno-octulosonate cytidylyltransferase (CMP-KDO synthetase): kdsB (CEDIAZO_01783).

Assimilatory sulfate reduction, sulfate => H2S (module M00176, complete in this genome):
1) Sulfate <=> Adenylyl sulfate. ATP + Sulfate <=> Diphosphate + Adenylyl sulfate (R00529, EC 2.7.7.4). Catalysed by sulfate adenylyltransferase subunit 1: cysN (CEDIAZO_01337); sulfate adenylyltransferase subunit 2: cysD (CEDIAZO_01336).
2) Adenylyl sulfate <=> 3'-Phosphoadenylyl sulfate. ATP + Adenylyl sulfate <=> ADP + 3'-Phosphoadenylyl sulfate (R00509, EC 2.7.1.25). Catalysed by adenylylsulfate kinase: cysC (CEDIAZO_01339).
3) 3'-Phosphoadenylyl sulfate <=> Sulfite. Thioredoxin + 3'-Phosphoadenylyl sulfate <=> Thioredoxin disulfide + Sulfite + Adenosine 3',5'-bisphosphate (R02021, EC 1.8.4.8). Catalysed by phosphoadenosine phosphosulfate reductase: cysH (CEDIAZO_00779).
4) Sulfite <=> Hydrogen sulfide. Hydrogen sulfide + 3 NADP+ + 3 H2O <=> Sulfite + 3 NADPH + 3 H+ (R00858, EC 1.8.1.2). Catalysed by sulfite reductase (NADPH) flavoprotein alpha-component: cysJ (CEDIAZO_00777); sulfite reductase (NADPH) hemoprotein beta-component: cysI (CEDIAZO_00778); anaerobic sulfite reductase subunit C: asrC (CEDIAZO_00829); anaerobic sulfite reductase subunit A: asrA (CEDIAZO_00827); anaerobic sulfite reductase subunit B: asrB (CEDIAZO_00828).

Glycine cleavage system (module M00621, complete in this genome):
1) Glycine + Lipoylprotein <=> [Protein]-S8-aminomethyldihydrolipoyllysine + CO2 (R03425, EC 1.4.4.2). Catalysed by glycine cleavage system P protein (glycine dehydrogenase): gcvP (CEDIAZO_03026).
2) [Protein]-S8-aminomethyldihydrolipoyllysine + Tetrahydrofolate <=> Dihydrolipoylprotein + 5,10-Methylenetetrahydrofolate + Ammonia (R04125, EC 2.1.2.10). Catalysed by glycine cleavage system T protein (aminomethyltransferase): gcvT (CEDIAZO_03028).
3) Dihydrolipoylprotein <=> Lipoylprotein. Dihydrolipoylprotein + NAD+ <=> Lipoylprotein + NADH + H+ (R03815, EC 1.8.1.4). Catalysed by dihydrolipoyl dehydrogenase: lpdA.
4) From the substrate of step 2: Glycine + Tetrahydrofolate <=> Ammonia + 5,10-Methylenetetrahydrofolate. Glycine + Tetrahydrofolate + NAD+ <=> 5,10-Methylenetetrahydrofolate + Ammonia + CO2 + NADH + H+ (R01221, EC 1.4.1.27). Catalysed by glycine cleavage system P protein (glycine dehydrogenase): gcvP; dihydrolipoyl dehydrogenase: lpdA; glycine cleavage system T protein (aminomethyltransferase): gcvT; glycine cleavage system H protein: gcvH (CEDIAZO_03027).

Galactose degradation, Leloir pathway, galactose => alpha-D-glucose-1P (module M00632, complete in this genome):
1) D-Galactose <=> alpha-D-Galactose (R10619, EC 5.1.3.3). Catalysed by aldose 1-epimerase: galM (CEDIAZO_02185).
2) alpha-D-Galactose <=> alpha-D-Galactose 1-phosphate. ATP + alpha-D-Galactose <=> ADP + alpha-D-Galactose 1-phosphate (R01092, EC 2.7.1.6). Catalysed by galactokinase: galK (CEDIAZO_03287).
3) alpha-D-Galactose 1-phosphate + UDP-glucose <=> UDP-alpha-D-galactose + D-Glucose 1-phosphate. UDP-glucose + alpha-D-Galactose 1-phosphate <=> D-Glucose 1-phosphate + UDP-alpha-D-galactose (R00955, EC 2.7.7.12). Catalysed by UDPglucose--hexose-1-phosphate uridylyltransferase: galT (CEDIAZO_03286).
4) UDP-alpha-D-galactose <=> UDP-glucose. UDP-glucose <=> UDP-alpha-D-galactose (R00291, EC 5.1.3.2). Catalysed by UDP-glucose 4-epimerase: galE (CEDIAZO_03285).

Leucine biosynthesis, 2-oxoisovalerate => 2-oxoisocaproate (module M00432, complete in this genome):
1) 3-Methyl-2-oxobutanoic acid + Acetyl-CoA <=> alpha-Isopropylmalate. alpha-Isopropylmalate + CoA <=> Acetyl-CoA + 3-Methyl-2-oxobutanoic acid + H2O (R01213, EC 2.3.3.13). Catalysed by 2-isopropylmalate synthase: leuA (CEDIAZO_00766).
2) alpha-Isopropylmalate => (2R,3S)-3-Isopropylmalate. alpha-Isopropylmalate <=> 2-Isopropylmaleate + H2O (R03968, EC 4.2.1.33). Catalysed by 3-isopropylmalate/(R)-2-methylmalate dehydratase large subunit: leuC (CEDIAZO_02181); 3-isopropylmalate/(R)-2-methylmalate dehydratase small subunit: leuD1 (CEDIAZO_02182). Then: (2R,3S)-3-Isopropylmalate <=> 2-Isopropylmaleate + H2O (R04001, EC 4.2.1.33). Catalysed by 3-isopropylmalate/(R)-2-methylmalate dehydratase large subunit: leuC; 3-isopropylmalate/(R)-2-methylmalate dehydratase small subunit: leuD1.
3) (2R,3S)-3-Isopropylmalate <=> 4-Methyl-2-oxopentanoate. (2R,3S)-3-Isopropylmalate + NAD+ <=> (2S)-2-Isopropyl-3-oxosuccinate + NADH + H+ (R04426, EC 1.1.1.85). Catalysed by 3-isopropylmalate dehydrogenase: leuB (CEDIAZO_02164). Then: 4-Methyl-2-oxopentanoate + CO2 <=> (2S)-2-Isopropyl-3-oxosuccinate (R01652). Non-enzymatic.

Fatty acid biosynthesis, initiation (module M00082, complete in this genome):
1) Acetyl-CoA <=> Malonyl-CoA. ATP + Acetyl-CoA + HCO3- <=> ADP + Orthophosphate + Malonyl-CoA (R00742, EC 6.4.1.2). Catalysed by acetyl-CoA carboxylase, biotin carboxylase subunit: accC (CEDIAZO_03242); acetyl-CoA carboxylase carboxyl transferase subunit alpha: accA (CEDIAZO_01211); acetyl-CoA carboxylase carboxyl transferase subunit beta: accD (CEDIAZO_02078); acetyl-CoA carboxylase biotin carboxyl carrier protein: accB (CEDIAZO_03241); acetyl-CoA/propionyl-CoA/long-chain acyl-CoA carboxylase, biotin carboxylase, biotin carboxyl carrier protein: carB_1 (CEDIAZO_01826).
2) Malonyl-CoA <=> Malonyl-[acyl-carrier protein]. Malonyl-CoA + Acyl-carrier protein <=> CoA + Malonyl-[acyl-carrier protein] (R01626, EC 2.3.1.39). Catalysed by [acyl-carrier-protein] S-malonyltransferase: fabD (CEDIAZO_01899).
3) From the substrate of step 1: Acetyl-CoA <=> Acetyl-[acyl-carrier protein]. Reaction R01624. No gene is listed for this step.
4) Acetyl-[acyl-carrier protein] + Malonyl-[acyl-carrier protein] <=> Acetoacetyl-[acp]. Reaction R04355 (fabB, fabF), as in step 1 of module M00083.
- Alternative to steps 3-4: Acetyl-CoA + Malonyl-[acyl-carrier protein] <=> Acetoacetyl-[acp]. Acetyl-CoA + Malonyl-[acyl-carrier protein] <=> Acetoacetyl-[acp] + CoA + CO2 (R10707, EC 2.3.1.180). Catalysed by acetoacetyl-[acyl-carrier protein] synthase: fabY (CEDIAZO_01807).

dTDP-L-Rha biosynthesis, Glc-1P => dTDP-L-Rha (module M00793, complete in this genome):
1) D-Glucose 1-phosphate <=> dTDP-glucose. dTTP + D-Glucose 1-phosphate <=> Diphosphate + dTDP-glucose (R02328, EC 2.7.7.24). Catalysed by glucose-1-phosphate thymidylyltransferase: rffH (CEDIAZO_02899).
2) dTDP-glucose <=> dTDP-4-oxo-6-deoxy-D-glucose. dTDP-glucose <=> dTDP-4-oxo-6-deoxy-D-glucose + H2O (R06513, EC 4.2.1.46). Catalysed by dTDP-glucose 4,6-dehydratase: rffG (CEDIAZO_02900).
3) dTDP-4-oxo-6-deoxy-D-glucose <=> dTDP-4-dehydro-beta-L-rhamnose (R06514, EC 5.1.3.13). Catalysed by dTDP-4-dehydrorhamnose 3,5-epimerase: rfbC (CEDIAZO_02898).
4) dTDP-4-dehydro-beta-L-rhamnose <=> dTDP-L-rhamnose. dTDP-L-rhamnose + NADP+ <=> dTDP-4-dehydro-beta-L-rhamnose + NADPH + H+ (R02777, EC 1.1.1.133). Catalysed by dTDP-4-dehydrorhamnose reductase: rmlD (CEDIAZO_02897).

Glycogen biosynthesis, glucose-1P => glycogen/starch (module M00854, complete in this genome):
1) D-Glucose 1-phosphate <=> UDP-glucose. UTP + D-Glucose 1-phosphate <=> Diphosphate + UDP-glucose (R00289, EC 2.7.7.9). Catalysed by UTP--glucose-1-phosphate uridylyltransferase: gtaB (CEDIAZO_01517).
2) UDP-glucose <=> Amylose. Reaction R00292. No gene is listed for this step.
3) From the substrate of step 1: D-Glucose 1-phosphate <=> ADP-glucose. ATP + D-Glucose 1-phosphate <=> Diphosphate + ADP-glucose (R00948, EC 2.7.7.27). Catalysed by glucose-1-phosphate adenylyltransferase: glgC_1 (CEDIAZO_00015), glgC_2 (CEDIAZO_01503).
4) ADP-glucose <=> Amylose. ADP-glucose + Amylose <=> ADP + Amylose (R02421, EC 2.4.1.21). Catalysed by starch synthase: glgA (CEDIAZO_00855).
5) Amylose <=> Starch (R02110, EC 2.4.1.18). Catalysed by 1,4-alpha-glucan branching enzyme: glgB (CEDIAZO_01398).

Lipoic acid biosynthesis, plants and bacteria, octanoyl-ACP => dihydrolipoyl-E2/H (module M00881, complete in this genome):
1) Octanoyl-[acp] <=> [Lipoyl-carrier protein E2]-N6-octanoyl-L-lysine. Octanoyl-[acp] + Lipoyl-carrier protein E2 <=> [Lipoyl-carrier protein E2]-N6-octanoyl-L-lysine + Acyl-carrier protein (R12427, EC 2.3.1.181). Catalysed by lipoyl(octanoyl) transferase: lipB (CEDIAZO_02456).
2) [Lipoyl-carrier protein E2]-N6-octanoyl-L-lysine <=> Enzyme N6-(dihydrolipoyl)lysine. [Lipoyl-carrier protein E2]-N6-octanoyl-L-lysine + [Fe-S] cluster scaffold protein carrying a [4Fe-4S]2+ cluster + 2 S-Adenosyl-L-methionine + 2 Reduced [2Fe-2S] ferredoxin + 8 H+ <=> Enzyme N6-(dihydrolipoyl)lysine + [Fe-S] cluster scaffold protein + 2 Hydrogen sulfide + 4 Fe2+ + 2 L-Methionine + 2 5'-Deoxyadenosine + 2 Oxidized [2Fe-2S] ferredoxin (R12423, EC 2.8.1.8). Catalysed by lipoyl synthase: lipA (CEDIAZO_02457).
3) From the substrate of step 1: Octanoyl-[acp] <=> [Glycine cleavage system H]-N6-octanoyl-L-lysine. Octanoyl-[acp] + Glycine cleavage system H <=> [Glycine cleavage system H]-N6-octanoyl-L-lysine + Acyl-carrier protein (R12428, EC 2.3.1.181). Catalysed by lipoyl(octanoyl) transferase: lipB.
4) [Glycine cleavage system H]-N6-octanoyl-L-lysine <=> Dihydrolipoylprotein. [Glycine cleavage system H]-N6-octanoyl-L-lysine + [Fe-S] cluster scaffold protein carrying a [4Fe-4S]2+ cluster + 2 S-Adenosyl-L-methionine + 2 Reduced [2Fe-2S] ferredoxin + 8 H+ <=> Dihydrolipoylprotein + [Fe-S] cluster scaffold protein + 2 Hydrogen sulfide + 4 Fe2+ + 2 L-Methionine + 2 5'-Deoxyadenosine + 2 Oxidized [2Fe-2S] ferredoxin (R12424, EC 2.8.1.8). Catalysed by lipoyl synthase: lipA.

Thiamine salvage pathway, HMP/HET => TMP (module M00899, complete in this genome):
1) 5-(2-Hydroxyethyl)-4-methylthiazole <=> 4-Methyl-5-(2-phosphooxyethyl)thiazole. ATP + 5-(2-Hydroxyethyl)-4-methylthiazole <=> ADP + 4-Methyl-5-(2-phosphooxyethyl)thiazole (R04448, EC 2.7.1.50). Catalysed by hydroxyethylthiazole kinase: thiM (CEDIAZO_00411).
2) New starting compound: 4-Amino-5-hydroxymethyl-2-methylpyrimidine <=> 4-Amino-2-methyl-5-(phosphooxymethyl)pyrimidine. ATP + 4-Amino-5-hydroxymethyl-2-methylpyrimidine <=> ADP + 4-Amino-2-methyl-5-(phosphooxymethyl)pyrimidine (R03471, EC 2.7.1.49). Catalysed by hydroxymethylpyrimidine kinase / phosphomethylpyrimidine kinase / thiamine-phosphate diphosphorylase: thiE (CEDIAZO_00460).
3) 4-Amino-2-methyl-5-(phosphooxymethyl)pyrimidine <=> 4-Amino-5-hydroxymethyl-2-methylpyrimidine diphosphate. ATP + 4-Amino-2-methyl-5-(phosphooxymethyl)pyrimidine <=> ADP + 4-Amino-5-hydroxymethyl-2-methylpyrimidine diphosphate (R04509, EC 2.7.4.7). Catalysed by hydroxymethylpyrimidine kinase / phosphomethylpyrimidine kinase / thiamine-phosphate diphosphorylase: thiE.
4) 4-Amino-5-hydroxymethyl-2-methylpyrimidine diphosphate + 4-Methyl-5-(2-phosphooxyethyl)thiazole <=> Thiamin monophosphate. 4-Amino-5-hydroxymethyl-2-methylpyrimidine diphosphate + 4-Methyl-5-(2-phosphooxyethyl)thiazole <=> Diphosphate + Thiamin monophosphate (R03223, EC 2.5.1.3). Catalysed by hydroxymethylpyrimidine kinase / phosphomethylpyrimidine kinase / thiamine-phosphate diphosphorylase: thiE.

Serine biosynthesis, glycerate-3P => serine (module M00020, complete in this genome):
1) 3-Phospho-D-glycerate <=> 3-Phosphonooxypyruvate. 3-Phospho-D-glycerate + NAD+ <=> 3-Phosphonooxypyruvate + NADH + H+ (R01513, EC 1.1.1.95). Catalysed by D-3-phosphoglycerate dehydrogenase / 2-oxoglutarate reductase: CEDIAZO_00466, serA (CEDIAZO_00893), yoaD (CEDIAZO_01000), CEDIAZO_02220.
2) 3-Phosphonooxypyruvate <=> O-Phospho-L-serine. O-Phospho-L-serine + 2-Oxoglutarate <=> 3-Phosphonooxypyruvate + L-Glutamate (R04173, EC 2.6.1.52). Catalysed by phosphoserine aminotransferase: serC (CEDIAZO_01299).
3) O-Phospho-L-serine <=> L-Serine. O-Phospho-L-serine + H2O <=> L-Serine + Orthophosphate (R00582, EC 3.1.3.3). Catalysed by phosphoserine phosphatase: CEDIAZO_01037.

Phenylalanine biosynthesis, chorismate => phenylpyruvate => phenylalanine (module M00024, complete in this genome):
1) Chorismate <=> Prephenate (R01715, EC 5.4.99.5). Catalysed by chorismate mutase / prephenate dehydratase: kdsA_1 (CEDIAZO_01143); chorismate mutase / prephenate dehydrogenase: tyrA (CEDIAZO_00917).
2) Prephenate <=> Phenylpyruvate. Prephenate <=> Phenylpyruvate + H2O + CO2 (R01373, EC 4.2.1.51). Catalysed by chorismate mutase / prephenate dehydratase: kdsA_1.
3) Phenylpyruvate <=> L-Phenylalanine. L-Phenylalanine + 2-Oxoglutarate <=> Phenylpyruvate + L-Glutamate (R00694, EC 2.6.1.57, 2.6.1.9). Catalysed by histidinol-phosphate aminotransferase: hisC_1, hisC_4; aromatic-amino-acid transaminase: tyrB (CEDIAZO_01141), aspC (CEDIAZO_01948).

Tyrosine biosynthesis, chorismate => HPP => tyrosine (module M00025, complete in this genome):
1) Chorismate <=> Prephenate. Reaction R01715 (kdsA_1, tyrA), as in step 1 of module M00024.
2) Prephenate <=> 3-(4-Hydroxyphenyl)pyruvate. Prephenate + NAD+ <=> 3-(4-Hydroxyphenyl)pyruvate + CO2 + NADH + H+ (R01728, EC 1.3.1.12). Catalysed by chorismate mutase / prephenate dehydrogenase: tyrA.
3) 3-(4-Hydroxyphenyl)pyruvate <=> L-Tyrosine. L-Tyrosine + 2-Oxoglutarate <=> 3-(4-Hydroxyphenyl)pyruvate + L-Glutamate (R00734, EC 2.6.1.57, 2.6.1.9). Catalysed by histidinol-phosphate aminotransferase: hisC_1, hisC_4; aromatic-amino-acid transaminase: tyrB, aspC.

Proline biosynthesis, glutamate => proline (module M00015, complete in this genome):
1) L-Glutamate <=> L-Glutamyl 5-phosphate. ATP + L-Glutamate <=> ADP + L-Glutamyl 5-phosphate (R00239, EC 2.7.2.11). Catalysed by glutamate 5-kinase: proB (CEDIAZO_02460).
2) L-Glutamyl 5-phosphate <=> L-Glutamate 5-semialdehyde. L-Glutamate 5-semialdehyde + Orthophosphate + NADP+ <=> L-Glutamyl 5-phosphate + NADPH + H+ (R03313, EC 1.2.1.41). Catalysed by glutamate-5-semialdehyde dehydrogenase: proA_2 (CEDIAZO_02459).
3) L-Glutamate 5-semialdehyde <=> (S)-1-Pyrroline-5-carboxylate. L-Glutamate 5-semialdehyde <=> (S)-1-Pyrroline-5-carboxylate + H2O (R03314). Non-enzymatic.
4) (S)-1-Pyrroline-5-carboxylate <=> L-Proline. L-Proline + NADP+ <=> (S)-1-Pyrroline-5-carboxylate + NADPH + H+ (R01251, EC 1.5.1.2). Catalysed by pyrroline-5-carboxylate reductase: proC (CEDIAZO_01166).

Betaine biosynthesis, choline => betaine (module M00555, complete in this genome):
1) Choline <=> Betaine aldehyde. Choline + Acceptor <=> Betaine aldehyde + Reduced acceptor (R01025, EC 1.1.99.1). Catalysed by choline dehydrogenase: betA (CEDIAZO_00247).
2) Betaine aldehyde <=> Betaine. Betaine aldehyde + NAD+ + H2O <=> Betaine + NADH + 2 H+ (R02565, EC 1.2.1.8). Catalysed by betaine-aldehyde dehydrogenase: betB (CEDIAZO_00248). Alternatively: Betaine aldehyde + NADP+ + H2O <=> Betaine + NADPH + 2 H+ (R02566, EC 1.2.1.8). Catalysed by betaine-aldehyde dehydrogenase: betB.

Phosphatidylethanolamine (PE) biosynthesis, PA => PS => PE (module M00093, complete in this genome):
1) Phosphatidate <=> CDP-diacylglycerol. CTP + Phosphatidate <=> Diphosphate + CDP-diacylglycerol (R01799, EC 2.7.7.41). Catalysed by phosphatidate cytidylyltransferase: cdsA (CEDIAZO_01200).
2) CDP-diacylglycerol <=> Phosphatidylserine. CDP-diacylglycerol + L-Serine <=> CMP + Phosphatidylserine (R01800, EC 2.7.8.8). Catalysed by CDP-diacylglycerol---serine O-phosphatidyltransferase: CEDIAZO_00950.
3) Phosphatidylserine <=> Phosphatidylethanolamine. Phosphatidylserine <=> Phosphatidylethanolamine + CO2 (R02055, EC 4.1.1.65). Catalysed by phosphatidylserine decarboxylase: PSD2 (CEDIAZO_02751), psd (CEDIAZO_03189).

Arginine biosynthesis, ornithine => arginine (module M00844, complete in this genome):
1) Carbamoyl phosphate + L-Ornithine <=> L-Citrulline. Carbamoyl phosphate + L-Ornithine <=> Orthophosphate + L-Citrulline (R01398, EC 2.1.3.3). Catalysed by ornithine carbamoyltransferase: argF (CEDIAZO_03499).
2) L-Citrulline + L-Aspartate <=> N-(L-Arginino)succinate. ATP + L-Citrulline + L-Aspartate <=> AMP + Diphosphate + N-(L-Arginino)succinate (R01954, EC 6.3.4.5). Catalysed by argininosuccinate synthase: argG (CEDIAZO_03498).
3) N-(L-Arginino)succinate <=> L-Arginine + Fumarate. N-(L-Arginino)succinate <=> Fumarate + L-Arginine (R01086, EC 4.3.2.1). Catalysed by argininosuccinate lyase / amino-acid N-acetyltransferase: argH.

Cysteine biosynthesis, serine => cysteine (module M00021, complete in this genome):
1) L-Serine <=> O-Acetyl-L-serine. L-Serine + Acetyl-CoA <=> O-Acetyl-L-serine + CoA (R00586, EC 2.3.1.30). Catalysed by serine O-acetyltransferase: cysE (CEDIAZO_00611).
2) O-Acetyl-L-serine + Hydrogen sulfide <=> L-Cysteine. O-Acetyl-L-serine + Hydrogen sulfide <=> L-Cysteine + Acetate (R00897, EC 2.5.1.47). Catalysed by cysteine synthase: cysK (CEDIAZO_02667).

C10-C20 isoprenoid biosynthesis, bacteria (module M00364, complete in this genome):
1) Dimethylallyl diphosphate + Isopentenyl diphosphate <=> Geranyl diphosphate. Dimethylallyl diphosphate + Isopentenyl diphosphate <=> Diphosphate + Geranyl diphosphate (R01658, EC 2.5.1.1). Catalysed by farnesyl diphosphate synthase: ispA (CEDIAZO_02487).
2) Geranyl diphosphate + Isopentenyl diphosphate <=> trans,trans-Farnesyl diphosphate. Geranyl diphosphate + Isopentenyl diphosphate <=> Diphosphate + trans,trans-Farnesyl diphosphate (R02003, EC 2.5.1.10). Catalysed by farnesyl diphosphate synthase: ispA.
3) trans,trans-Farnesyl diphosphate + Isopentenyl diphosphate <=> Geranylgeranyl diphosphate. Reaction R02061. No gene is listed for this step.

Glutathione biosynthesis, glutamate => glutathione (module M00118, complete in this genome):
1) L-Glutamate <=> gamma-L-Glutamyl-L-cysteine. ATP + L-Glutamate + L-Cysteine <=> ADP + Orthophosphate + gamma-L-Glutamyl-L-cysteine (R00894, EC 6.3.2.2). Catalysed by glutamate---cysteine ligase: gshA (CEDIAZO_01134).
2) gamma-L-Glutamyl-L-cysteine <=> Glutathione. ATP + gamma-L-Glutamyl-L-cysteine + Glycine <=> ADP + Orthophosphate + Glutathione (R00497, EC 6.3.2.3). Catalysed by glutathione synthase: gshB (CEDIAZO_00884).

Phosphate acetyltransferase-acetate kinase pathway, acetyl-CoA => acetate (module M00579, complete in this genome):
1) Acetyl-CoA <=> Acetyl phosphate. Acetyl-CoA + Orthophosphate <=> CoA + Acetyl phosphate (R00230, EC 2.3.1.8). Catalysed by phosphate acetyltransferase: pta (CEDIAZO_01549).
2) Acetyl phosphate <=> Acetate. ATP + Acetate <=> ADP + Acetyl phosphate (R00315, EC 2.7.2.1). Catalysed by acetate kinase: ackA (CEDIAZO_01550).

Proline degradation, proline => glutamate (module M00970, complete in this genome):
1) L-Proline <=> (S)-1-Pyrroline-5-carboxylate. L-Proline + Quinone <=> (S)-1-Pyrroline-5-carboxylate + Hydroquinone (R01253, EC 1.5.5.2). Catalysed by RHH-type transcriptional regulator, proline utilization regulon repressor / proline dehydrogenase / delta 1-pyrroline-5-carboxylate dehydrogenase: putA (CEDIAZO_01688).
2) (S)-1-Pyrroline-5-carboxylate <=> L-Glutamate 5-semialdehyde. L-Glutamate 5-semialdehyde <=> (S)-1-Pyrroline-5-carboxylate + H2O (R03314). Non-enzymatic.
3) L-Glutamate 5-semialdehyde <=> L-Glutamate. L-Glutamate 5-semialdehyde + NADP+ + H2O <=> L-Glutamate + NADPH + H+ (R13148, EC 1.2.1.88). Catalysed by RHH-type transcriptional regulator, proline utilization regulon repressor / proline dehydrogenase / delta 1-pyrroline-5-carboxylate dehydrogenase: putA.

UDP-GlcA/GalA biosynthesis, UDP-Glc => UDP-GlcA => UDP-GalA (module M00999, complete in this genome):
1) UDP-glucose <=> UDP-glucuronate. UDP-glucose + H2O + 2 NAD+ <=> UDP-glucuronate + 2 NADH + 2 H+ (R00286, EC 1.1.1.22). Catalysed by UDPglucose 6-dehydrogenase: ugd (CEDIAZO_02888).
2) UDP-glucuronate <=> UDP-D-galacturonate (R01385, EC 5.1.3.6). Catalysed by UDP-glucuronate 4-epimerase: wbgU (CEDIAZO_00877).

Reductive pentose phosphate cycle (Calvin cycle) (module M00165, partly present):
1) CO2 + D-Ribulose 1,5-bisphosphate <=> 3-Phospho-D-glycerate. Reaction R00024. No gene is listed for this step.
2) 3-Phospho-D-glycerate <=> 3-Phospho-D-glyceroyl phosphate. Reaction R01512 (pgk), as in step 7 of module M00001.
3) 3-Phospho-D-glyceroyl phosphate <=> D-Glyceraldehyde 3-phosphate. Reaction R01061 (gapA), as in step 6 of module M00001.
4) D-Glyceraldehyde 3-phosphate <=> Glycerone phosphate. Reaction R01015 (tpiA), as in step 5 of module M00001.
